AGORA2 Yersinia pseudotuberculosis IP 32953: Starch and sucrose metabolism
Organism: Yersinia pseudotuberculosis IP 32953
19 reactions and 20 genes.

1. Amylomaltase (maltotriose) (AMALT1), EC 2.4.1.25
   Maltose + maltotriose -> D-glucose + Maltotetraose  (cytosol)
   Genes: BZ17_RS14860

2. beta-glucosidase (methyl-alpha-D-glucoside) (MADGBG), EC 3.2.1.21
   H2O + alpha-Methyl-D-glucoside <-> D-glucose + methanol  (cytosol)
   Genes: BZ17_RS08070 or WP_011193110.1 or BZ17_RS16650

3. beta-glucosidase (MBDGBG), EC 3.2.1.21
   H2O + beta-Methylglucoside <-> D-glucose + methanol  (cytosol)
   Genes: BZ17_RS08070 or BZ17_RS16650 or WP_011193110.1

4. Sucrose:sucrose 1F-beta-D-fructosyltransferase (S1FBFRCTSLT)
   2 Sucrose <-> 1F-beta-D-Fructosylsucrose + D-glucose  (cytosol)
   Genes: pncB [WP_002228013.1] or BZ17_RS05965

5. Amylomaltase (maltotetraose) (AMALT2), EC 2.4.1.25
   Maltose + Maltotetraose -> D-glucose + maltopentaose  (cytosol)
   Genes: BZ17_RS14860

6. Amylomaltase (maltopentaose) (AMALT3), EC 2.4.1.25
   Maltose + maltopentaose -> D-glucose + Maltohexaose  (cytosol)
   Genes: BZ17_RS14860

7. Amylomaltase (maltohexaose) (AMALT4), EC 2.4.1.25
   Maltose + Maltohexaose -> D-glucose + maltoheptaose  (cytosol)
   Genes: BZ17_RS14860

8. Maltodextrin phosphorylase (maltoheptaose) (MLTP3), EC 2.4.1.1
   maltoheptaose + phosphate <-> D-Glucose 1-phosphate + Maltohexaose  (cytosol)
   Genes: BZ17_RS14855 or malP [WP_011193244.1]

9. 3 phospho D glyceroyl phosphate alpha D glucose 1 phosphate 6 phosphotransferase (G16BPS)
   3-Phospho-D-glyceroyl phosphate + D-Glucose 1-phosphate <-> 3-Phospho-D-glycerate + Alpha-D-Glucose 1,6-bisphosphate  (cytosol)
   Genes: BZ17_RS13420

10. Glucose-1-phosphate cytidylyltransferase (EC 2.7.7.33) (G1PCT)
   CTP + D-Glucose 1-phosphate + H+ <-> CDPglucose + Diphosphate  (cytosol)
   Genes: WP_032466628.1 or BZ17_RS08375

11. Maltodextrin phosphorylase (maltopentaose) (MLTP1), EC 2.4.1.1
   maltopentaose + phosphate <-> D-Glucose 1-phosphate + Maltotetraose  (cytosol)
   Genes: BZ17_RS14855 or malP [WP_011193244.1]

12. Maltodextrin phosphorylase (maltohexaose) (MLTP2), EC 2.4.1.1
   Maltohexaose + phosphate <-> D-Glucose 1-phosphate + maltopentaose  (cytosol)
   Genes: malP [WP_011193244.1] or BZ17_RS14855

13. 1,4-beta-D-Glucan glucohydrolase (BGLA), EC 3.2.1.21
   cellobiose + H2O -> 2 D-glucose  (cytosol)
   Genes: BZ17_RS16650 or WP_011193110.1 or BZ17_RS08070

14. beta-glucoside kinase, cellobiose kinase (CELLBK)
   ATP + cellobiose -> 6-Phospho-beta-D-glucosyl-(1,4)-D-glucose + ADP + H+  (cytosol)
   Genes: thiK [WP_002213090.1] or BZ17_RS21930

15. glycogen synthase (ADPGlc) (GLCS1), EC 2.4.1.21
   ADP alpha-D-glucoside(2-) -> ADP + Glycogen + H+  (cytosol)
   Genes: BZ17_RS14800

16. glycogen phosphorylase (GLCP)
   Glycogen + phosphate -> D-Glucose 1-phosphate  (cytosol)
   Genes: (malP [WP_011193244.1] or BZ17_RS14855) or (BZ17_RS14805 or glgP [WP_011193248.1])

17. Alpha-Glucosidase (MALT), EC 3.2.1.20
   H2O + Maltose -> 2 D-glucose  (cytosol)
   Genes: (EL213_RS04400 [WP_011192906.1] or BZ17_RS18515) or BZ17_RS08770

18. maltose-6-phosphate hydrolase (MALT6PH), EC 3.2.1.122
   H2O + Maltose 6-phosphate -> D-Glucose 6-phosphate + D-glucose  (cytosol)

19. trehalose-6-phosphate hydrolase (TRE6PH), EC 3.2.1.93
   H2O + alpha,alpha-Trehalose 6-phosphate -> D-Glucose 6-phosphate + D-glucose  (cytosol)
   Genes: BZ17_RS16125

Genes: BZ17_RS14860, BZ17_RS16650, WP_011193110.1, BZ17_RS08070, thiK, BZ17_RS21930, BZ17_RS13420, WP_032466628.1, BZ17_RS08375, malP, BZ17_RS14855, BZ17_RS14805, glgP, BZ17_RS14800, EL213_RS04400, BZ17_RS18515, BZ17_RS08770, pncB, BZ17_RS05965, BZ17_RS16125